Drug metabolism in Streptococcus mutans 21
Subsystem of AGORA2 Streptococcus mutans 21, a genome-scale metabolic model of Streptococcus mutans 21, version 2.01. It holds 4 reactions and 3 genes.

1. Chloramphenicol Microbiota nitroreduction
   Chloramphenicol + proton + Nicotinamide adenine dinucleotide phosphate - reduced <=> Water + Nicotinamide adenine dinucleotide phosphate + Nitrosochloramphenicol  (cytosol)
   Genes: 857112.3.817.peg or 857112.3.986.peg

2. Clonazepam Microbiota nitroreduction
   Clonazepam + 3 proton + 3 Nicotinamide adenine dinucleotide phosphate - reduced <=> 7-Aminoclonazepam + 2 Water + 3 Nicotinamide adenine dinucleotide phosphate  (cytosol)
   Genes: 857112.3.817.peg or 857112.3.986.peg

3. Cytidine Deaminase (Gemcitabine)
   Gemcitabine + Water + proton => 2,2-Difluorodeoxyuridine + Ammonium  (cytosol)
   Genes: 857112.3.1442.peg

4. Nitrazepam Microbiota nitroreduction
   3 proton + 3 Nicotinamide adenine dinucleotide phosphate - reduced + Nitrazepam, Benzalin, Neozepam <=> 7-Amino Nitrozepam + 2 Water + 3 Nicotinamide adenine dinucleotide phosphate  (cytosol)
   Genes: 857112.3.817.peg or 857112.3.986.peg